Butanoate metabolism - Burkholderia sp. KJ006
KEGG pathway buk00650
Organism: Burkholderia sp. KJ006 (Prokaryotes > Bacteria > Betaproteobacteria > Burkholderia)
Derived from the reference map by orthology, which does not show that the pathway is active here.
Class: Metabolism > Carbohydrate metabolism

Ketone body biosynthesis, acetyl-CoA => acetoacetate/3-hydroxybutyrate/acetone (module M00088, partly present)
1. Acetyl-CoA <=> Acetoacetyl-CoA. 2 Acetyl-CoA <=> CoA + Acetoacetyl-CoA (R00238, EC 2.3.1.9). Catalysed by acetyl-CoA C-acetyltransferase: MYA_1579, MYA_3697, MYA_5109, MYA_1705, MYA_2534.
2. Acetoacetyl-CoA + Acetyl-CoA => (S)-3-Hydroxy-3-methylglutaryl-CoA. Reaction R01978. No gene is listed for this step.
3. (S)-3-Hydroxy-3-methylglutaryl-CoA => Acetoacetate + Acetyl-CoA. (S)-3-Hydroxy-3-methylglutaryl-CoA <=> Acetyl-CoA + Acetoacetate (R01360, EC 4.1.3.4). Catalysed by hydroxymethylglutaryl-CoA lyase: MYA_2715.
4. Acetoacetate <=> (R)-3-Hydroxybutanoate. (R)-3-Hydroxybutanoate + NAD+ <=> Acetoacetate + NADH + H+ (R01361, EC 1.1.1.30). Catalysed by 3-hydroxybutyrate dehydrogenase: MYA_2003, MYA_3435.
5. From the product of step 3: Acetoacetate => Acetone. Acetoacetate <=> Acetone + CO2 (R01366, EC 4.1.1.4). Catalysed by acetoacetate decarboxylase: MYA_4654, MYA_3434.

GABA (gamma-Aminobutyrate) shunt (module M00027, partly present)
1. L-Glutamate => 4-Aminobutanoate. Reaction R00261. No gene is listed for this step.
2. 4-Aminobutanoate <=> Succinate semialdehyde. 4-Aminobutanoate + 2-Oxoglutarate <=> Succinate semialdehyde + L-Glutamate (R01648, EC 2.6.1.19). Catalysed by 4-aminobutyrate aminotransferase: MYA_3219.
3. Succinate semialdehyde => Succinate. Succinate semialdehyde + NAD+ + H2O <=> Succinate + NADH + H+ (R00713, EC 1.2.1.16). Catalysed by succinate-semialdehyde dehydrogenase / glutarate-semialdehyde dehydrogenase: MYA_5139, MYA_3220, MYA_4253, MYA_4274, MYA_5830. Alternatively: Succinate semialdehyde + NADP+ + H2O <=> Succinate + NADPH + H+ (R00714, EC 1.2.1.16, 1.2.1.79). Catalysed by succinate-semialdehyde dehydrogenase / glutarate-semialdehyde dehydrogenase: MYA_5139, MYA_3220, MYA_4253, MYA_4274, MYA_5830.

Further reactions
- Acetoacetate <=> Acetoacetyl-CoA. Succinyl-CoA + Acetoacetate <=> Succinate + Acetoacetyl-CoA (R00410, EC 2.8.3.5). Catalysed by 3-oxoacid CoA-transferase subunit A: MYA_1302; 3-oxoacid CoA-transferase subunit B: MYA_1303.
- Propan-2-ol <=> Acetone. Propan-2-ol + NAD+ <=> Acetone + NADH + H+ (R10703, EC 1.1.1.-). Catalysed by alcohol dehydrogenase: MYA_5686.
- Succinate <=> Fumarate. Quinone + Succinate <=> Hydroquinone + Fumarate (R02164, EC 1.3.5.1). Catalysed by succinate dehydrogenase flavoprotein subunit: MYA_4055; succinate dehydrogenase iron-sulfur subunit: MYA_4056, MYA_5334; succinate dehydrogenase cytochrome b subunit: MYA_4053; succinate dehydrogenase membrane anchor subunit: MYA_4054.
- (R)-Malate <=> Pyruvate. (R)-Malate + NAD+ <=> Pyruvate + CO2 + NADH + H+ (R00215, EC 1.1.1.83). Catalysed by tartrate dehydrogenase/decarboxylase / D-malate dehydrogenase: MYA_3441.
- Pyruvate => (S)-2-Acetolactate. (S)-2-Acetolactate + CO2 <=> 2 Pyruvate (R00226, EC 2.2.1.6). Catalysed by acetolactate synthase I/II/III large subunit: MYA_2056, MYA_0135, MYA_5131, MYA_3869; acetolactate synthase I/III small subunit: MYA_2055.
- (R)-Acetoin <=> (R,R)-Butane-2,3-diol. (R,R)-Butane-2,3-diol + NAD+ <=> (R)-Acetoin + NADH + H+ (R02946, EC 1.1.1.4). Catalysed by (R,R)-butanediol dehydrogenase / meso-butanediol dehydrogenase / diacetyl reductase: MYA_4156.
- Diacetyl => (R)-Acetoin. (R)-Acetoin + NAD+ <=> Diacetyl + NADH + H+ (R02855, EC 1.1.1.303). Catalysed by (R,R)-butanediol dehydrogenase / meso-butanediol dehydrogenase / diacetyl reductase: MYA_4156.
- Butanal => Butanoyl-CoA. Butanal + CoA + NAD+ <=> Butanoyl-CoA + NADH + H+ (R01172, EC 1.2.1.10). Catalysed by acetaldehyde dehydrogenase: MYA_5003.
- Crotonoyl-CoA => Butanoyl-CoA. Butanoyl-CoA + NAD+ <=> Crotonoyl-CoA + NADH + H+ (R01171, EC 1.3.1.44). Catalysed by enoyl-[acyl-carrier protein] reductase / trans-2-enoyl-CoA reductase (NAD+): MYA_3271.
- Crotonoyl-CoA <=> (S)-3-Hydroxybutanoyl-CoA. (S)-3-Hydroxybutanoyl-CoA <=> Crotonoyl-CoA + H2O (R03026, EC 4.2.1.150, 4.2.1.17). Catalysed by enoyl-CoA hydratase: MYA_0457; short-chain-enoyl-CoA hydratase: MYA_4664.
- (S)-3-Hydroxybutanoyl-CoA <=> Acetoacetyl-CoA. (S)-3-Hydroxybutanoyl-CoA + NAD+ <=> Acetoacetyl-CoA + NADH + H+ (R01975, EC 1.1.1.35). Catalysed by 3-hydroxyacyl-CoA dehydrogenase: MYA_2637, MYA_2477, MYA_1706.
- (S)-3-Hydroxybutanoyl-CoA <=> Acetoacetyl-CoA. (S)-3-Hydroxybutanoyl-CoA + NADP+ <=> Acetoacetyl-CoA + NADPH + H+ (R01976, EC 1.1.1.157). Catalysed by 3-hydroxybutyryl-CoA dehydrogenase: MYA_4149, MYA_5198.
- (R)-3-Hydroxybutanoyl-CoA <=> Acetoacetyl-CoA. (R)-3-Hydroxybutanoyl-CoA + NADP+ <=> Acetoacetyl-CoA + NADPH + H+ (R01977, EC 1.1.1.36). Catalysed by acetoacetyl-CoA reductase: MYA_1578, MYA_2533, MYA_5688.
- (R)-3-Hydroxybutanoyl-CoA <=> Poly-beta-hydroxybutyrate. n (R)-3-Hydroxybutanoyl-CoA <=> Poly-beta-hydroxybutyrate + n CoA (R04254, EC 2.3.1.304). Catalysed by poly[(R)-3-hydroxyalkanoate] polymerase subunit PhaC: MYA_1580, MYA_5687.
- Poly-beta-hydroxybutyrate <=> (R)-3-((R)-3-Hydroxybutanoyloxy)butanoate. Poly-beta-hydroxybutyrate + H2O <=> Poly[(R)-3-hydroxybutanoate]x + (R)-3-((R)-3-Hydroxybutanoyloxy)butanoate (R05118, EC 3.1.1.75). Catalysed by poly(3-hydroxybutyrate) depolymerase: MYA_2123, MYA_4977.
- (R)-3-((R)-3-Hydroxybutanoyloxy)butanoate <=> (R)-3-Hydroxybutanoate. (R)-3-((R)-3-Hydroxybutanoyloxy)butanoate + H2O <=> 2 (R)-3-Hydroxybutanoate (R00048, EC 3.1.1.22). Catalysed by hydroxybutyrate-dimer hydrolase: MYA_0735.
- Succinyl-CoA <=> Succinate. Succinyl-CoA + Acetate <=> Acetyl-CoA + Succinate (R10343, EC 2.8.3.18). Catalysed by succinyl-CoA:acetate CoA-transferase: MYA_4536.
- meso-2,3-Butanediol <=> (S)-Acetoin. meso-2,3-Butanediol + NAD+ <=> (S)-Acetoin + NADH + H+ (R10504, EC 1.1.1.-). Catalysed by (R,R)-butanediol dehydrogenase / meso-butanediol dehydrogenase / diacetyl reductase: MYA_4156.

Compounds on the reference map, across all species
Pyruvate; Acetyl-CoA; L-Glutamate; 2-Oxoglutarate; Succinate; Succinyl-CoA; Fumarate; Methanol; Butanoyl-CoA; Acetoacetate; Acetone; Succinate semialdehyde; Butanoic acid; Acetoacetyl-CoA; 4-Aminobutanoate; (S)-3-Hydroxy-3-methylglutaryl-CoA; (R)-Malate; Diacetyl; (R)-Acetoin; Crotonoyl-CoA; 4-Hydroxybutanoic acid; (R)-3-Hydroxybutanoate; (S)-3-Hydroxybutanoyl-CoA; Maleic acid; Butanal; (S)-Acetoin; Propan-2-ol; Vinylacetyl-CoA; Glutaconyl-1-CoA; Butanoylphosphate; 2-Hydroxyglutarate; (R,R)-Butane-2,3-diol; (S,S)-Butane-2,3-diol; 2-Hydroxyglutaryl-CoA; (R)-3-Hydroxybutanoyl-CoA; (R)-3-((R)-3-Hydroxybutanoyloxy)butanoate; (S)-2-Acetolactate; 1-Butanol; Poly-beta-hydroxybutyrate; 3-Butynoate; 3-Butyn-1-al; 3-Butyn-1-ol; 4-Hydroxybutyryl-CoA; Methyl acetate; meso-2,3-Butanediol; Propane; Butane

Related pathways
- Glycolysis / Gluconeogenesis; Citrate cycle (TCA cycle); Alanine, aspartate and glutamate metabolism; Arginine and proline metabolism; Pyruvate metabolism; Vitamin B6 metabolism
